One subsystem of KBase model GCF_000953655.1, a genome-scale metabolic model of Legionella hackeliae: 4 reactions and 3 genes.
The model file names no subsystems; reactions are grouped by the subsystem or pathway that their identifiers have in BiGG, VMH, KEGG or MetaCyc, so a group may be only a fragment of its pathway.

- S-Adenosyl-L-methionine + S + Dethiobiotin => L-Methionine + H+ + BIOT + 5'-Deoxyadenosine in the cytosol. Biotin synthase (EC 2.8.1.6), encoded by LHA_RS07825.
- ATP + L-Tyrosine + L-Cysteine + 1-deoxy-D-xylulose5-phosphate => H2O + CO2 + PPi + AMP + L-Alanine + 2 H+ + 4-Methyl-5--2-phosphoethyl-thiazole + 4-Hydroxy-benzylalcohol in the cytosol. thiazole phosphate synthesis, encoded by LHA_RS08345 and LHA_RS15720.
- S-Adenosyl-L-methionine + 2-Demethylmenaquinone 8 => S-Adenosyl-homocysteine + H+ + Menaquinone 8 in the cytosol. S-adenosylmethione:2-demethylmenaquinone methyltransferase, no gene assigned.
- H2O + NAD + AIR => NADH + 2 Formate + 4 H+ + 4-Amino-5-phosphomethyl-2-methylpyrimidine in the cytosol. 4-amino-2-methyl-5-phosphomethylpyrimidine synthetase, no gene assigned.

Genes: LHA_RS07825, LHA_RS08345, LHA_RS15720

Subsystem: Cofactor and Prosthetic Group Biosynthesis